One subsystem of skm_prot (Jeanne-Got/conquests), a genome-scale metabolic model of an organism or community that the file does not name: 6 reactions and 4 genes.
The model file names no subsystems; reactions are grouped by the subsystem or pathway that their identifiers have in BiGG, VMH, KEGG or MetaCyc, so a group may be only a fragment of its pathway.

- dATP(4-) + dTMP(2-) <-> dADP(3-) + dTDP(3-) in the mitochondrion. RE0452, no gene assigned.
- dATP(4-) + dTDP(3-) <-> dADP(3-) + dTTP(4-) in the cytoplasm. RE0453, no gene assigned.
- dTDP(3-) + proton + phosphoenolpyruvate <-> dTTP(4-) + pyruvate in the cytoplasm. RE2954, encoded by HGNC:9021.
- dATP(4-) + dTDP(3-) <-> dADP(3-) + dTTP(4-) in the nucleus. RE0453, encoded by HGNC:7849 or HGNC:7850.
- thioredoxin + UTP(4-) <-> dUTP + water + thioredoxin disulfide in the nucleus. RE0456, encoded by HGNC:17296.
- dGTP + 2'-deoxyuridine <-> dGDP(2-) + dUMP(2-) + proton in the cytoplasm. RE1530, no gene assigned.

Genes: HGNC:7849, HGNC:7850, HGNC:17296, HGNC:9021

Subsystem: Pyrimidine synthesis